AGORA2 Bacillus cereus AH1272: Peptide metabolism
Organism: Bacillus cereus AH1272
19 reactions and 8 genes.

- alpha-Amino acid + H2O + NAD+ ⇌ 2-Oxocarboxylate + NADH + Ammonium in the cytosol. alpha-amino acid:NAD+ oxidoreductase (deaminating), encoded by WP_000171358.1 or BCERE0029_RS19310.
- L-alanyl-L-aspartate + H2O ⇌ L-alanine + L-aspartate in the cytosol. Hydrolysis of L-alanyl-L-aspartate (EC 3.4.11.23), encoded by (BCERE0029_RS25200 or BCERE0029_RS07590 or WP_000628441.1) or BCERE0029_RS23220 or (BCERE0029_RS18410 or BCERE0029_RS19610). MetaNetX MNXR63966.
- L-alanyl-L-glutamine + H2O ⇌ L-alanine + L-glutamine in the cytosol. Hydrolysis of L-alanyl-L-glutamine (EC 3.4.11.23), encoded by (BCERE0029_RS25200 or BCERE0029_RS07590 or WP_000628441.1) or BCERE0029_RS23220 or (BCERE0029_RS19610 or BCERE0029_RS18410). MetaNetX MNXR63967.
- L-alanyl-L-glutamate + H2O ⇌ L-alanine + L-glutamate in the cytosol. Hydrolysis of L-alanyl-L-glutamate (EC 3.4.11.23), encoded by (BCERE0029_RS07590 or WP_000628441.1 or BCERE0029_RS25200) or BCERE0029_RS23220 or (BCERE0029_RS19610 or BCERE0029_RS18410). MetaNetX MNXR46338.
- L-alanylglycine + H2O ⇌ L-alanine + Glycine in the cytosol. Hydrolysis of L-alanylglycine (EC 3.4.11.23), encoded by (WP_000628441.1 or BCERE0029_RS07590 or BCERE0029_RS25200) or BCERE0029_RS23220 or (BCERE0029_RS18410 or BCERE0029_RS19610). MetaNetX MNXR63968.
- L-alanyl-L-histidine + H2O ⇌ L-alanine + L-histidine in the cytosol. Hydrolysis of L-alanyl-L-histidine (EC 3.4.11.23), encoded by (BCERE0029_RS25200 or BCERE0029_RS07590 or WP_000628441.1) or BCERE0029_RS23220 or (BCERE0029_RS19610 or BCERE0029_RS18410). MetaNetX MNXR63969.
- L-alanyl-L-leucine + H2O ⇌ L-alanine + L-leucine in the cytosol. Hydrolysis of L-alanyl-L-leucine (EC 3.4.11.23), encoded by (BCERE0029_RS07590 or WP_000628441.1 or BCERE0029_RS25200) or BCERE0029_RS23220 or (BCERE0029_RS18410 or BCERE0029_RS19610). MetaNetX MNXR14387.
- L-alanyl-L-threonine + H2O ⇌ L-alanine + L-threonine in the cytosol. Hydrolysis of L-alanyl-L-threonine (EC 3.4.11.23), encoded by (WP_000628441.1 or BCERE0029_RS07590 or BCERE0029_RS25200) or BCERE0029_RS23220 or (BCERE0029_RS19610 or BCERE0029_RS18410). MetaNetX MNXR80879.
- H2O + L-methionyl-L-alanine ⇌ L-alanine + L-methionine in the cytosol. Hydrolysis of L-methionyl-L-alanine (EC 3.4.11.23), encoded by (BCERE0029_RS25200 or BCERE0029_RS07590 or WP_000628441.1) or BCERE0029_RS23220 or (BCERE0029_RS18410 or BCERE0029_RS19610). MetaNetX MNXR80876.
- Glycyl-L-methionine + H2O ⇌ Glycine + L-methionine in the cytosol. Hydrolysis of Glycyl-L-methionine (EC 3.4.11.23), encoded by (BCERE0029_RS25200 or BCERE0029_RS07590 or WP_000628441.1) or BCERE0029_RS23220 or (BCERE0029_RS18410 or BCERE0029_RS19610). MetaNetX MNXR63965.
- Glycyl-L-asparagine + H2O ⇌ L-asparagine + Glycine in the cytosol. Hydrolysis of Glycyl-L-asparagine (EC 3.4.11.23), encoded by (BCERE0029_RS07590 or WP_000628441.1 or BCERE0029_RS25200) or BCERE0029_RS23220 or (BCERE0029_RS18410 or BCERE0029_RS19610). MetaNetX MNXR63971.
- Glycyl-L-aspartate + H2O ⇌ L-aspartate + Glycine in the cytosol. Hydrolysis of Glycyl-L-aspartate (EC 3.4.11.23), encoded by (BCERE0029_RS07590 or WP_000628441.1 or BCERE0029_RS25200) or BCERE0029_RS23220 or (BCERE0029_RS19610 or BCERE0029_RS18410). MetaNetX MNXR63975.
- Glycyl-L-glutamine + H2O ⇌ L-glutamine + Glycine in the cytosol. Hydrolysis of Glycyl-L-glutamine (EC 3.4.11.23), encoded by (BCERE0029_RS07590 or WP_000628441.1 or BCERE0029_RS25200) or BCERE0029_RS23220 or (BCERE0029_RS19610 or BCERE0029_RS18410). MetaNetX MNXR63972.
- Glycyl-L-glutamate + H2O ⇌ L-glutamate + Glycine in the cytosol. Hydrolysis of Glycyl-L-glutamate (EC 3.4.11.23), encoded by (BCERE0029_RS25200 or BCERE0029_RS07590 or WP_000628441.1) or BCERE0029_RS23220 or (BCERE0029_RS19610 or BCERE0029_RS18410). MetaNetX MNXR63973.
- Glycylleucine + H2O ⇌ Glycine + L-leucine in the cytosol. Hydrolysis of Glycylleucine (EC 3.4.11.2), encoded by (BCERE0029_RS25200 or WP_000628441.1 or BCERE0029_RS07590) or BCERE0029_RS23220 or (BCERE0029_RS19610 or BCERE0029_RS18410). MetaNetX MNXR100349.
- Glycylphenylalanine + H2O ⇌ Glycine + L-phenylalanine in the cytosol. Hydrolysis of Glycylphenylalanine (EC 3.4.11.2), encoded by (BCERE0029_RS25200 or WP_000628441.1 or BCERE0029_RS07590) or BCERE0029_RS23220 or (BCERE0029_RS19610 or BCERE0029_RS18410). MetaNetX MNXR100357.
- Glycylproline + H2O ⇌ Glycine + L-proline in the cytosol. Hydrolysis of Prolylglycine (EC 3.4.13.18), encoded by (BCERE0029_RS25200 or BCERE0029_RS07590 or WP_000628441.1) or BCERE0029_RS23220 or (BCERE0029_RS18410 or BCERE0029_RS19610). MetaNetX MNXR100360.
- Glycyl-L-tyrosine + H2O ⇌ Glycine + L-tyrosine in the cytosol. Hydrolysis of Glycyl-L-tyrosine (EC 3.4.11.23), encoded by (BCERE0029_RS25200 or BCERE0029_RS07590 or WP_000628441.1) or BCERE0029_RS23220 or (BCERE0029_RS18410 or BCERE0029_RS19610). MetaNetX MNXR29607.
- Gly-Cys + H2O → L-cysteine + Glycine in the cytosol. Gly-Cys aminopeptidase, encoded by (BCERE0029_RS07590 or WP_000628441.1 or BCERE0029_RS25200) or BCERE0029_RS23220 or (BCERE0029_RS19610 or BCERE0029_RS18410). MetaNetX MNXR29604.